One subsystem of AGORA2 Staphylococcus aureus M0250, a genome-scale metabolic model of Staphylococcus aureus M0250, version 2.01: 4 reactions and 5 genes.

1. 8-amino-7-oxononanoate synthase, EC 2.3.1.47
   L-alanine + H+ + Pimeloyl-CoA <-> 8-Amino-7-oxononanoate + CO2 + CoA  (cytosol)

2. adenosylmethionine-8-amino-7-oxononanoate transaminase, EC 2.6.1.62
   8-Amino-7-oxononanoate + S-Adenosyl-L-methionine <-> S-Adenosyl-4-methylthio-2-oxobutanoate + 7,8-Diaminononanoate  (cytosol)
   Genes: 1158518.3.662.peg

3. biotin-carboxyl-carrier-protein:carbon-dioxide ligase (ADP-forming)
   Holocarboxylase (biotin covalent bound to Lys residue of apoC) + ATP + Bicarbonate -> ADP + Carboxybiotin-carboxyl-carrier protein + H+ + phosphate  (cytosol)
   Genes: UGK_RS16545 and unknown gene and UGK_RS15890 and UGK_RS16550

4. Biotin synthase, EC 2.8.1.6
   S-Adenosyl-L-methionine + Dethiobiotin + Sulfur -> Biotin + 5-Deoxyadenosine + H+ + L-methionine  (cytosol)
   Genes: 1158518.3.661.peg

Subsystem: Biotin metabolism